CoA synthesis in Salmonella enterica subsp enterica serovar Enteritidis str SL909
Subsystem of AGORA2 Salmonella enterica subsp enterica serovar Enteritidis str SL909, a genome-scale metabolic model of Salmonella enterica subsp enterica serovar Enteritidis str SL909, version 2.01. It holds 13 reactions and 12 genes.

1. ATP:Pantothenate 4-Phosphotransferase, EC 2.7.1.33
   ATP + pantetheine <=> ADP + H+ + Pantetheine 4-phosphate  (cytosol)
   Genes: 925132.3.763_7.peg

2. Phosphopantetheine Adenylyltransferase (Ec 2.7.7.3)
   ATP + H+ + Pantetheine 4-phosphate => Dephospho-CoA + Diphosphate  (cytosol)
   Genes: 925132.3.3612_15.peg

3. Dephospho Coenzyme A Kinase, EC 2.7.1.24
   ATP + Dephospho-CoA => ADP + CoA + H+  (cytosol)
   Genes: 925132.3.2890_12.peg

4. 2 dehydropantoate formaldehyde lyase 3 methyl 2 oxobutanoate forming
   2-Dehydropantoate <=> 3-methyl-2-oxobutanoate + formaldehyde  (cytosol)
   Genes: SEEEL909_RS26955

5. 3-methyl-2-oxobutanoate hydroxymethyltransferase, EC 2.1.2.11
   3-methyl-2-oxobutanoate + H2O + 5,10-Methylenetetrahydrofolate => 2-Dehydropantoate + 5,6,7,8-Tetrahydrofolate  (cytosol)
   Genes: 925132.3.267.peg

6. 2-dehydropantoate 2-reductase, EC 1.1.1.169
   2-Dehydropantoate + H+ + NADPH => NADP+ + (R)-Pantoate  (cytosol)
   Genes: 925132.3.3076.peg or 925132.3.4473.peg

7. pantothenate synthase, EC 6.3.2.1
   beta-alanine + ATP + (R)-Pantoate => AMP + H+ + (R)-Pantothenate + Diphosphate  (cytosol)
   Genes: 925132.3.266.peg

8. Pantothenate Kinase, EC 2.7.1.33
   ATP + (R)-Pantothenate => D-4-Phosphopantothenate + ADP + H+  (cytosol)
   Genes: 925132.3.763_7.peg

9. Phosphopantothenate-Cysteine Ligase, EC 6.3.2.-, 6.3.2.5
   D-4-Phosphopantothenate + ATP + L-cysteine => N-((R)-4-Phosphopantothenoyl)-L-cysteine + AMP + H+ + Diphosphate  (cytosol)
   Genes: SEEEL909_RS41075

10. Phosphopantothenoylcysteine Decarboxylase, EC 4.1.1.36
   N-((R)-4-Phosphopantothenoyl)-L-cysteine + H+ => CO2 + Pantetheine 4-phosphate  (cytosol)
   Genes: 925132.3.3607.peg

11. (R)-4-Phosphopantothenate:L-Cysteine Ligase Ec:6.3.2.5
   D-4-Phosphopantothenate + CTP + L-cysteine => N-((R)-4-Phosphopantothenoyl)-L-cysteine + CMP + H+ + Diphosphate  (cytosol)
   Genes: 925132.3.3607.peg

12. acyl-carrier protein synthase, EC 2.7.8.7
   apoprotein + CoA => acyl carrier protein + H+ + adenosine 3,5-bismonophosphate(4-)  (cytosol)
   Genes: SEEEL909_RS38565

13. [acyl-carrier-protein] phosphodiesterase, EC 3.1.4.14
   acyl carrier protein + H2O => apoprotein + H+ + Pantetheine 4-phosphate  (cytosol)
   Genes: SEEEL909_RS44980